One subsystem of AGORA2 Mycobacterium abscessus 9808, a genome-scale metabolic model of Mycobacterium abscessus 9808, version 2.01: 9 reactions and 13 genes.
Reactions are grouped by the subsystem they have in other AGORA2 strains.

reaction | equation | compartment | EC | gene rule | PMID
Carbamoyl-Phosphate Synthase (Glutamine-Hydrolysing) | 2 ATP + L-glutamine + H2O + Bicarbonate -> 2 ADP + Carbamoyl phosphate + L-glutamate + 2 H+ + phosphate | cytoplasm | 6.3.5.5 | 1246644.3.3600_1.peg or 1246644.3.3601_4.peg | -
aspartate carbamoyltransferase | L-aspartate + Carbamoyl phosphate -> N-Carbamoyl-L-aspartate + H+ + phosphate | cytoplasm | 2.1.3.2 | 1246644.3.3604_5.peg | -
Dihydroorotase | (S)-dihydroorotate + H2O <-> N-Carbamoyl-L-aspartate + H+ | cytoplasm | 3.5.2.3 | 1246644.3.3603_6.peg | -
CTP Synthase (Glutamine) | ATP + L-glutamine + H2O + UTP -> ADP + CTP + L-glutamate + 2 H+ + phosphate | cytoplasm | 6.3.4.2 | 1246644.3.3121_19.peg | -
dihydoorotic acid dehydrogenase (quinone8) | (S)-dihydroorotate + Ubiquinone-8 -> Orotate + Ubiquinol-8 | cytoplasm | 1.3.5.2 | 1246644.3.2859_7.peg | -
Orotidine-5-phosphate pyrophosphate phosphoribosyltransferase | Orotate + 5-Phospho-alpha-D-ribose 1-diphosphate -> Orotidine 5-phosphate + Diphosphate | cytoplasm | 2.4.2.10 | 1246644.3.151_13.peg | -
Orotidine-5-Phosphate Decarboxylase | H+ + Orotidine 5-phosphate -> CO2 + UMP | cytoplasm | 4.1.1.23 | 1246644.3.3599_14.peg | -
dihydroorotic acid (menaquinone-8) | (S)-dihydroorotate + Menaquinone 8 -> Menaquinol 8 + Orotate | cytoplasm | 1.3.5.2 | 1246644.3.2859_7.peg | -
yUMP synthetase | alpha-D-Ribose 5-phosphate + uracil <-> H2O + Pseudouridine 5-phosphate | cytoplasm | 4.2.1.70 | (D498_RS0120920 and D498_RS0124110) or (unknown gene and D498_RS0120285 and D498_RS0118015 and D498_RS0116290 and unknown genes | -

Genes: 1246644.3.3604_5.peg, 1246644.3.3600_1.peg, 1246644.3.3601_4.peg, 1246644.3.3121_19.peg, 1246644.3.2859_7.peg, 1246644.3.3603_6.peg, 1246644.3.3599_14.peg, 1246644.3.151_13.peg, D498_RS0120920, D498_RS0124110, D498_RS0120285, D498_RS0118015, D498_RS0116290

Subsystem: Pyrimidine synthesis